A KEGG organism pathway
Organism: Peribacillus frigoritolerans (Prokaryotes > Bacteria > Bacilli > Peribacillus) (part 8 of 9)
Projected from a reference pathway through KEGG orthologs, so not all of it need apply to this organism.

## Further reactions
- UDP-N-acetylmuramoyl-L-alanyl-D-glutamyl-6-carboxy-L-lysyl-D-alanyl-D-alanine <=> Undecaprenyl-diphospho-N-acetylmuramoyl-L-alanyl-D-glutamyl-meso-2,6-diaminopimeloyl-D-alanyl-D-alanine. UDP-N-acetylmuramoyl-L-alanyl-D-glutamyl-6-carboxy-L-lysyl-D-alanyl-D-alanine + di-trans,poly-cis-Undecaprenyl phosphate <=> UMP + Undecaprenyl-diphospho-N-acetylmuramoyl-L-alanyl-D-glutamyl-meso-2,6-diaminopimeloyl-D-alanyl-D-alanine (R05630, EC 2.7.8.13). Catalysed by phospho-N-acetylmuramoyl-pentapeptide-transferase: mraY (L8956_07935).
- Undecaprenyl-diphospho-N-acetylmuramoyl-L-alanyl-D-glutamyl-meso-2,6-diaminopimeloyl-D-alanyl-D-alanine <=> Undecaprenyl-diphospho-N-acetylmuramoyl-(N-acetylglucosamine)-L-alanyl-D-glutamyl-meso-2,6-diaminopimeloyl-D-alanyl-D-alanine. Undecaprenyl-diphospho-N-acetylmuramoyl-L-alanyl-D-glutamyl-meso-2,6-diaminopimeloyl-D-alanyl-D-alanine + UDP-N-acetyl-alpha-D-glucosamine <=> Undecaprenyl-diphospho-N-acetylmuramoyl-(N-acetylglucosamine)-L-alanyl-D-glutamyl-meso-2,6-diaminopimeloyl-D-alanyl-D-alanine + UDP (R05032, EC 2.4.1.227). Catalysed by UDP-N-acetylglucosamine--N-acetylmuramyl-(pentapeptide) pyrophosphoryl-undecaprenol N-acetylglucosamine transferase: L8956_14625.
- Sucrose <=> D-Glucose + D-Fructose. Sucrose + H2O <=> D-Fructose + D-Glucose (R00801, EC 3.2.1.10, 3.2.1.20, 3.2.1.26). Catalysed by oligo-1,6-glucosidase: L8956_24700; alpha-glucosidase: L8956_06315; beta-fructofuranosidase: L8956_01940, L8956_22525.
- D-Glucose <=> Sucrose. D-Glucose + Levan <=> Sucrose + Levan (R05140, EC 2.4.1.10). Catalysed by levansucrase: L8956_14195.
- alpha,alpha'-Trehalose 6-phosphate <=> D-Glucose. H2O + alpha,alpha'-Trehalose 6-phosphate <=> D-Glucose + D-Glucose 6-phosphate (R00837, EC 3.2.1.93). Catalysed by trehalose-6-phosphate hydrolase: treC (L8956_09945).
- D-Glucuronolactone <=> D-Glucarate. D-Glucuronolactone + NAD+ + 2 H2O <=> D-Glucarate + NADH + H+ (R02957, EC 1.2.1.3). Catalysed by aldehyde dehydrogenase (NAD+): L8956_05470, L8956_06970, L8956_13560.
- D-Glucarate <=> 5-Dehydro-4-deoxy-D-glucarate. D-Glucarate <=> 5-Dehydro-4-deoxy-D-glucarate + H2O (R02752, EC 4.2.1.40). Catalysed by glucarate dehydratase: gudD (L8956_20195).
- 5-Dehydro-4-deoxy-D-glucarate <=> 2,5-Dioxopentanoate. 5-Dehydro-4-deoxy-D-glucarate <=> 2,5-Dioxopentanoate + H2O + CO2 (R02279, EC 4.2.1.41). Catalysed by 5-dehydro-4-deoxyglucarate dehydratase: kdgD (L8956_20185).
- 2,5-Dioxopentanoate <=> 2-Oxoglutarate. 2,5-Dioxopentanoate + NAD+ + H2O <=> 2-Oxoglutarate + NADH + H+ (R11768, EC 1.2.1.-). Catalysed by alpha-ketoglutaric semialdehyde dehydrogenase: L8956_13690, L8956_15645, L8956_20180.
- D-Glucarate <=> 2-Dehydro-3-deoxy-D-glucarate. D-Glucarate <=> 2-Dehydro-3-deoxy-D-glucarate + H2O (R08056, EC 4.2.1.40). Catalysed by glucarate dehydratase: gudD.
- L-Arabinose <=> L-Ribulose (R01761, EC 5.3.1.4). Catalysed by L-arabinose isomerase: araA (L8956_14290).
- O-Succinyl-L-homoserine <=> 2-Oxobutanoate. O-Succinyl-L-homoserine + H2O <=> 2-Oxobutanoate + Succinate + Ammonia (R00999, EC 2.5.1.48). Catalysed by cystathionine gamma-synthase: L8956_05845, L8956_09155.
- O-Succinyl-L-homoserine <=> L-Homocysteine. O-Succinyl-L-homoserine + Hydrogen sulfide <=> L-Homocysteine + Succinate (R01288, EC 2.5.1.48). Catalysed by cystathionine gamma-synthase: L8956_05845, L8956_09155.
- Indole-3-acetaldehyde <=> Indole-3-acetate. Indole-3-acetaldehyde + NAD+ + H2O <=> Indole-3-acetate + NADH + H+ (R02678, EC 1.2.1.3). Catalysed by aldehyde dehydrogenase (NAD+): L8956_05470, L8956_06970, L8956_13560.
- L-Tryptophan <=> Indolepyruvate. L-Tryptophan + H2O + Oxygen <=> Indolepyruvate + Ammonia + Hydrogen peroxide (R00677, EC 1.4.3.2). Catalysed by L-amino-acid oxidase: L8956_01840, L8956_11895.
- Phenylacetyl-CoA <=> Phenylacetic acid. Phenylacetyl-CoA + H2O <=> Phenylacetic acid + CoA (R09840, EC 3.1.2.-). Catalysed by acyl-CoA thioesterase: L8956_05410.
- L-Formylkynurenine <=> Formylanthranilate. L-Formylkynurenine + H2O <=> Formylanthranilate + L-Alanine (R03936, EC 3.7.1.3). Catalysed by kynureninase: kynU.
- Formylanthranilate <=> Anthranilate. Formylanthranilate + H2O <=> Formate + Anthranilate (R00988, EC 3.5.1.9). Catalysed by arylformamidase: kynB.
- Anthranilate <=> L-Kynurenine. L-Kynurenine + H2O <=> Anthranilate + L-Alanine (R00987, EC 3.7.1.3). Catalysed by kynureninase: kynU.
- Anthranilate <=> 3-Hydroxyanthranilate. Anthranilate + FADH2 + Oxygen <=> 3-Hydroxyanthranilate + FAD + H2O (R09517, EC 1.14.14.8). Catalysed by anthranilate 3-monooxygenase (FAD) / 4-hydroxyphenylacetate 3-monooxygenase: L8956_11350; FAD reductase [NAD(P)H]: L8956_02840.
- 3-Hydroxyanthranilate <=> Cinnavalininate. 2 3-Hydroxyanthranilate + 4 Oxygen <=> Cinnavalininate + 2 Superoxide + 2 Hydrogen peroxide + 2 H+ (R02670, EC 1.11.1.6). Catalysed by catalase: L8956_05760, katA (L8956_24070), L8956_25140, L8956_26345.
- Nicotinate D-ribonucleotide <=> Nicotinate. Nicotinate D-ribonucleotide + Diphosphate + ADP + Orthophosphate <=> Nicotinate + 5-Phospho-alpha-D-ribose 1-diphosphate + ATP + H2O + H+ (R01724, EC 6.3.4.21). Catalysed by nicotinate phosphoribosyltransferase: L8956_11965.
- Nicotinate D-ribonucleotide <=> Nicotinate D-ribonucleoside. Nicotinate D-ribonucleotide + H2O <=> Nicotinate D-ribonucleoside + Orthophosphate (R03346, EC 3.1.3.5). Catalysed by 5'-nucleotidase: L8956_22800; 2',3'-cyclic-nucleotide 2'-phosphodiesterase / 3'-nucleotidase / 5'-nucleotidase: L8956_24105.
- Nicotinate D-ribonucleoside <=> Nicotinate. Nicotinate D-ribonucleoside + Orthophosphate <=> Nicotinate + alpha-D-Ribose 1-phosphate + H+ (R02295, EC 2.4.2.1). Catalysed by purine-nucleoside phosphorylase: L8956_16485; purine-nucleoside phosphorylase: deoD.
- NAD+ <=> NADP+. ATP + NAD+ <=> ADP + NADP+ (R00104, EC 2.7.1.23). Catalysed by NAD+ kinase: L8956_06585, L8956_18965.
- dGDP <=> dGTP. dGTP + Pyruvate <=> dGDP + Phosphoenolpyruvate (R01858, EC 2.7.1.40). Catalysed by pyruvate kinase: pyk.
- dGDP <=> dGMP. ATP + dGMP <=> ADP + dGDP (R02090, EC 2.7.4.8). Catalysed by guanylate kinase: gmk.
- dCDP <=> dCMP. ATP + dCMP <=> ADP + dCDP (R01665, EC 2.7.4.25). Catalysed by CMP/dCMP kinase: cmk.
- 4-Methyl-2-oxopentanoate <=> L-Leucine. L-Leucine + H2O + NAD+ <=> 4-Methyl-2-oxopentanoate + Ammonia + NADH + H+ (R01088, EC 1.4.1.9). Catalysed by leucine dehydrogenase: bcd.
- Links Enzyme N6-(lipoyl)lysine + 4-Methyl-2-oxopentanoate and [Dihydrolipoyllysine-residue (2-methylpropanoyl)transferase] S-(3-methylbutanoyl)dihydrolipoyllysine. 4-Methyl-2-oxopentanoate + Enzyme N6-(lipoyl)lysine <=> [Dihydrolipoyllysine-residue (2-methylpropanoyl)transferase] S-(3-methylbutanoyl)dihydrolipoyllysine + CO2 (R01702, EC 1.2.4.4). Catalysed by 2-oxoisovalerate dehydrogenase E1 component subunit alpha: pdhA, L8956_10835, L8956_16740; 2-oxoisovalerate dehydrogenase E1 component subunit beta: L8956_05720, L8956_10840, L8956_16735.
- L-Alanine <=> Pyruvate. L-Alanine + NAD+ + H2O <=> Pyruvate + Ammonia + NADH + H+ (R00396, EC 1.4.1.1). Catalysed by alanine dehydrogenase: ald (L8956_04980).
- L-Alanine <=> D-Alanine (R00401, EC 5.1.1.1). Catalysed by alanine racemase: alr (L8956_01445).
- 2,3-Dihydroxytoluene <=> 2-Hydroxy-6-keto-2,4-heptadienoate. 2,3-Dihydroxytoluene + Oxygen <=> 2-Hydroxy-6-keto-2,4-heptadienoate (R04089, EC 1.13.11.2). Catalysed by catechol 2,3-dioxygenase: L8956_19805.
- Formate <=> CO2. Formate + NAD+ <=> H+ + CO2 + NADH (R00519, EC 1.17.1.9). Catalysed by formate dehydrogenase major subunit: fdhF (L8956_12900), fdhF (L8956_24895).
- N(omega)-Hydroxyarginine <=> Nitric oxide. 2 N(omega)-Hydroxyarginine + Reduced flavodoxin + 2 Oxygen <=> 2 L-Citrulline + 2 Nitric oxide + Oxidized flavodoxin + 2 H2O (R11713, EC 1.14.14.47). Catalysed by nitric-oxide synthase, bacterial: L8956_14020.
- L-Arginine <=> D-Arginine (R00567, EC 5.1.1.10). Catalysed by amino-acid racemase: L8956_21870.
- D-Arginine <=> 5-Guanidino-2-oxopentanoate. D-Arginine + 2-Oxo acid <=> 5-Guanidino-2-oxopentanoate + D-Amino acid (R02924, EC 2.6.1.21). Catalysed by D-alanine transaminase: dat.
- L-Arginine <=> N(omega)-Hydroxyarginine. 2 L-Arginine + 2 Reduced flavodoxin + 2 Oxygen <=> 2 N(omega)-Hydroxyarginine + 2 Oxidized flavodoxin + 2 H2O (R11712, EC 1.14.14.47). Catalysed by nitric-oxide synthase, bacterial: L8956_14020.
- L-Citrulline <=> L-Arginine. 2 L-Arginine + 3 Reduced flavodoxin + 4 Oxygen <=> 2 L-Citrulline + 2 Nitric oxide + 3 Oxidized flavodoxin + 4 H2O (R11711, EC 1.14.14.47). Catalysed by nitric-oxide synthase, bacterial: L8956_14020.
- Indole <=> L-Tryptophan. L-Serine + Indole <=> L-Tryptophan + H2O (R00674, EC 4.2.1.20). Catalysed by tryptophan synthase alpha chain: trpA; tryptophan synthase beta chain: trpB.
- Pyridoxamine phosphate <=> Pyridoxamine. ATP + Pyridoxamine <=> ADP + Pyridoxamine phosphate (R02493, EC 2.7.1.35). Catalysed by pyridoxine kinase: L8956_12125, pdxK.
- D-Glucono-1,5-lactone <=> beta-D-Glucose. beta-D-Glucose + NAD+ <=> D-Glucono-1,5-lactone + NADH + H+ (R01520, EC 1.1.1.47). Catalysed by glucose 1-dehydrogenase: L8956_03490, L8956_04890.
- D-Glucono-1,5-lactone <=> beta-D-Glucose. beta-D-Glucose + NADP+ <=> D-Glucono-1,5-lactone + NADPH + H+ (R01521, EC 1.1.1.47). Catalysed by glucose 1-dehydrogenase: L8956_03490, L8956_04890.
- D-Gluconic acid <=> 6-Phospho-D-gluconate. ATP + D-Gluconic acid <=> ADP + 6-Phospho-D-gluconate (R01737, EC 2.7.1.12). Catalysed by gluconokinase: gntK (L8956_01975), gntK (L8956_25995).
- O-Phospho-L-serine <=> L-Cysteine. O-Phospho-L-serine + Hydrogen sulfide <=> L-Cysteine + Orthophosphate (R07274, EC 2.5.1.47). Catalysed by cysteine synthase: cysK.
- Thiamine <=> 5-(2-Hydroxyethyl)-4-methylthiazole + 4-Amino-5-hydroxymethyl-2-methylpyrimidine. Thiamine + H2O <=> 4-Amino-5-hydroxymethyl-2-methylpyrimidine + 5-(2-Hydroxyethyl)-4-methylthiazole + H+ (R02133, EC 3.5.99.2). Catalysed by thiaminase (transcriptional activator TenA): tenA (L8956_07000), tenA (L8956_11405).
- 4-Amino-5-aminomethyl-2-methylpyrimidine <=> 4-Amino-5-hydroxymethyl-2-methylpyrimidine. 4-Amino-5-aminomethyl-2-methylpyrimidine + H2O <=> 4-Amino-5-hydroxymethyl-2-methylpyrimidine + Ammonia (R09993, EC 3.5.99.2). Catalysed by thiaminase (transcriptional activator TenA): tenA.
- Thymine <=> Thymidine. Thymidine + Orthophosphate <=> Thymine + 2-Deoxy-D-ribose 1-phosphate (R01570, EC 2.4.2.2). Catalysed by pyrimidine-nucleoside phosphorylase: L8956_16480.
- Thymidine <=> dTMP. ATP + Thymidine <=> ADP + dTMP (R01567, EC 2.7.1.21). Catalysed by thymidine kinase: L8956_25715.
- dTTP <=> dTMP. dTTP + H2O <=> dTMP + Diphosphate (R11323, EC 3.6.1.-). Catalysed by nucleoside triphosphate pyrophosphatase: L8956_18225.
- Thymidine <=> dTMP. dTMP + H2O <=> Thymidine + Orthophosphate (R01569, EC 3.1.3.5). Catalysed by 5'-nucleotidase: L8956_22800; 2',3'-cyclic-nucleotide 2'-phosphodiesterase / 3'-nucleotidase / 5'-nucleotidase: L8956_24105.
- Coenzyme F420 <=> Coenzyme F420-3. ATP + Coenzyme F420 + L-Glutamate <=> ADP + Coenzyme F420-3 + Orthophosphate (R09401, EC 6.3.2.32). Catalysed by gamma-F420-2:alpha-L-glutamate ligase: L8956_18255.
- 7,8-Diaminononanoate <=> 8-Amino-7-(carboxyamino)nonanoate. 7,8-Diaminononanoate + CO2 <=> 8-Amino-7-(carboxyamino)nonanoate (R12933, EC 6.3.3.3). Catalysed by dethiobiotin synthetase: bioD.
- 3-Hydroxypimeloyl-CoA <=> 3-Oxopimeloyl-CoA. 3-Hydroxypimeloyl-CoA + NAD+ <=> 3-Oxopimeloyl-CoA + NADH + H+ (R05305, EC 1.1.1.35). Catalysed by 3-hydroxyacyl-CoA dehydrogenase: L8956_24640.
- 3-Oxopimeloyl-CoA <=> Glutaryl-CoA. 3-Oxopimeloyl-CoA + CoA <=> Glutaryl-CoA + Acetyl-CoA (R05586, EC 2.3.1.16). Catalysed by acetyl-CoA acyltransferase: L8956_03790, L8956_24635.
- Biotin <=> Biotinyl-5'-AMP. ATP + Biotin <=> Diphosphate + Biotinyl-5'-AMP (R01074, EC 6.3.4.15). Catalysed by BirA family transcriptional regulator, biotin operon repressor / biotin---[acetyl-CoA-carboxylase] ligase: L8956_15990.
- Biotinyl-5'-AMP <=> Holo-[carboxylase]. Biotinyl-5'-AMP + Apo-[carboxylase] <=> AMP + Holo-[carboxylase] (R05145, EC 6.3.4.15). Catalysed by BirA family transcriptional regulator, biotin operon repressor / biotin---[acetyl-CoA-carboxylase] ligase: L8956_15990.
- (S)-Ureidoglycine <=> (S)-Ureidoglycolate. (S)-Ureidoglycine + H2O <=> (S)-Ureidoglycolate + Ammonia (R05554, EC 3.5.3.26). Catalysed by (S)-ureidoglycine aminohydrolase: L8956_05380.
- HCO3- <=> CO2. HCO3- + H+ <=> CO2 + H2O (R10092, EC 4.2.1.1). Catalysed by carbonic anhydrase: L8956_14585, L8956_20885.
- (S)-Ureidoglycine <=> Glycine. (S)-Ureidoglycine + Glyoxylate <=> Glycine + Oxalureate (R10908, EC 2.6.1.112). Catalysed by (S)-ureidoglycine---glyoxylate transaminase: L8956_05405.
- Starch <=> Dextrin. Starch <=> Dextrin + Maltose (R02112, EC 3.2.1.1, 3.2.1.133). Catalysed by alpha-amylase: L8956_26335; cyclomaltodextrinase / maltogenic alpha-amylase / neopullulanase: L8956_06300.
- Cyclomaltodextrin <=> Maltodextrin. Cyclomaltodextrin + H2O <=> Maltodextrin (R03122, EC 3.2.1.54). Catalysed by cyclomaltodextrinase / maltogenic alpha-amylase / neopullulanase: L8956_06300.
- Maltodextrin <=> Maltose. Maltodextrin + H2O <=> Maltose (R11262, EC 3.2.1.1, 3.2.1.133). Catalysed by alpha-amylase: L8956_26335; cyclomaltodextrinase / maltogenic alpha-amylase / neopullulanase: L8956_06300.
- Maltose <=> D-Glucose. Maltose + H2O <=> 2 D-Glucose (R00028, EC 3.2.1.20). Catalysed by alpha-glucosidase: L8956_06315.
- S-Adenosyl-L-homocysteine <=> S-Inosyl-L-homocysteine. S-Adenosyl-L-homocysteine + H2O <=> S-Inosyl-L-homocysteine + Ammonia (R00193, EC 3.5.4.28). Catalysed by 5-methylthioadenosine/S-adenosylhomocysteine deaminase: L8956_21110.
- Tetrahydrobiopterin <=> 7,8-Dihydrobiopterin. Tetrahydrobiopterin + NADP+ <=> 7,8-Dihydrobiopterin + NADPH + H+ (R11765, EC 1.5.1.3). Catalysed by dihydrofolate reductase: L8956_14915.
- L-2,4-Diaminobutanoate <=> 1,3-Diaminopropane. L-2,4-Diaminobutanoate <=> 1,3-Diaminopropane + CO2 (R07650, EC 4.1.1.86). Catalysed by L-2,4-diaminobutyrate decarboxylase: L8956_26325.
- Reduced FMN <=> FMN. Reduced FMN + NADP+ <=> FMN + NADPH + H+ (R05706, EC 1.5.1.38). Catalysed by FMN reductase: ssuE; FMN reductase (NADPH): nfsA (L8956_04770).
- Reduced FMN <=> Dimethylbenzimidazole. Reduced FMN + Oxygen <=> Dimethylbenzimidazole + D-Erythrose 4-phosphate + H2O (R09083, EC 1.13.11.79). Catalysed by 5,6-dimethylbenzimidazole synthase: bluB (L8956_03045).
- Reduced FMN <=> Prenylated FMNH2. Dimethylallyl phosphate + Reduced FMN <=> Prenylated FMNH2 + Orthophosphate (R11225, EC 2.5.1.129). Catalysed by flavin prenyltransferase: L8956_10310.
- S-(Hydroxymethyl)glutathione <=> S-Formylglutathione. S-(Hydroxymethyl)glutathione + NAD+ <=> S-Formylglutathione + NADH + H+ (R06983, EC 1.1.1.284). Catalysed by S-(hydroxymethyl)glutathione dehydrogenase / alcohol dehydrogenase: L8956_04270.
- Molybdoenzyme molybdenum cofactor <=> Guanylyl molybdenum cofactor. Molybdoenzyme molybdenum cofactor + GTP <=> Guanylyl molybdenum cofactor + Diphosphate (R11581, EC 2.7.7.77). Catalysed by molybdenum cofactor guanylyltransferase: L8956_25945.
- Molybdoenzyme molybdenum cofactor <=> Cytidylyl molybdenum cofactor. Molybdoenzyme molybdenum cofactor + CTP <=> Cytidylyl molybdenum cofactor + Diphosphate (R11582, EC 2.7.7.76). Catalysed by molybdenum cofactor cytidylyltransferase: L8956_09900.
- 5-Oxoproline <=> L-Glutamate. ATP + 5-Oxoproline + 2 H2O <=> ADP + Orthophosphate + L-Glutamate (R00251, EC 3.5.2.9). Catalysed by 5-oxoprolinase (ATP-hydrolysing) subunit A: pxpA (L8956_10975).
- Propanoate <=> Propanoyl-CoA. ATP + Propanoate + CoA <=> AMP + Diphosphate + Propanoyl-CoA (R00925, EC 6.2.1.1). Catalysed by acetyl-CoA synthetase: L8956_19010, acsA.
- Propanoate <=> Propanoyl phosphate. ATP + Propanoate <=> ADP + Propanoyl phosphate (R01353, EC 2.7.2.1). Catalysed by acetate kinase: L8956_18925.
- D-Tagatose 6-phosphate <=> D-Tagatose 1,6-bisphosphate. D-Tagatose 6-phosphate + ATP <=> D-Tagatose 1,6-bisphosphate + ADP (R03236, EC 2.7.1.11). Catalysed by 6-phosphofructokinase 1: pfkA.
- D-Tagatose 6-phosphate <=> D-Tagatose 1,6-bisphosphate. CTP + D-Tagatose 6-phosphate <=> CDP + D-Tagatose 1,6-bisphosphate (R03237, EC 2.7.1.11). Catalysed by 6-phosphofructokinase 1: pfkA.
- D-Tagatose 6-phosphate <=> D-Tagatose 1,6-bisphosphate. UTP + D-Tagatose 6-phosphate <=> UDP + D-Tagatose 1,6-bisphosphate (R03238, EC 2.7.1.11). Catalysed by 6-phosphofructokinase 1: pfkA.
- D-Tagatose 6-phosphate <=> D-Tagatose 1,6-bisphosphate. ITP + D-Tagatose 6-phosphate <=> IDP + D-Tagatose 1,6-bisphosphate (R03239, EC 2.7.1.11). Catalysed by 6-phosphofructokinase 1: pfkA.
- myo-Inositol 4-phosphate <=> myo-Inositol. myo-Inositol 4-phosphate + H2O <=> myo-Inositol + Orthophosphate (R01186, EC 3.1.3.25). Catalysed by myo-inositol-1(or 4)-monophosphatase: L8956_07680.
- N-Carbamoylputrescine <=> Putrescine. N-Carbamoylputrescine + H2O <=> Putrescine + CO2 + Ammonia (R01152, EC 3.5.1.53). Catalysed by N-carbamoylputrescine amidase: L8956_05295.
- 4-Aminobutyraldehyde <=> 4-Aminobutanoate. 4-Aminobutyraldehyde + NADP+ + H2O <=> 4-Aminobutanoate + NADPH + H+ (R01986, EC 1.2.1.3). Catalysed by aldehyde dehydrogenase (NAD+): L8956_05470, L8956_06970, L8956_13560.
- 4-Aminobutyraldehyde <=> 4-Aminobutanoate. 4-Aminobutyraldehyde + NAD+ + H2O <=> 4-Aminobutanoate + NADH + H+ (R02549, EC 1.2.1.3). Catalysed by aldehyde dehydrogenase (NAD+): L8956_05470, L8956_06970, L8956_13560.
- Putrescine <=> N-Acetylputrescine. Acetyl-CoA + Putrescine <=> CoA + N-Acetylputrescine (R01154, EC 2.3.1.57). Catalysed by diamine N-acetyltransferase: L8956_09300.
- Putrescine <=> 4-Aminobutyraldehyde. Putrescine + 2-Oxoglutarate <=> 4-Aminobutyraldehyde + L-Glutamate (R01155, EC 2.6.1.82). Catalysed by putrescine aminotransferase: L8956_16160.
- Putrescine <=> 4-Aminobutyraldehyde. Putrescine + Pyruvate <=> 4-Aminobutyraldehyde + L-Alanine (R08714, EC 2.6.1.113). Catalysed by putrescine---pyruvate transaminase: L8956_03055.
- 5-Hydroxy-N-formylkynurenine <=> 5-Hydroxykynurenine. 5-Hydroxy-N-formylkynurenine + H2O <=> 5-Hydroxykynurenine + Formate (R04911, EC 3.5.1.9). Catalysed by arylformamidase: kynB.
- 3,4-Dihydroxymandelaldehyde <=> 3,4-Dihydroxyphenylethyleneglycol. 3,4-Dihydroxyphenylethyleneglycol + NAD+ <=> 3,4-Dihydroxymandelaldehyde + NADH + H+ (R04880, EC 1.1.1.1). Catalysed by S-(hydroxymethyl)glutathione dehydrogenase / alcohol dehydrogenase: L8956_04270; alcohol dehydrogenase, propanol-preferring: adhP.
- L-Glutamate 5-semialdehyde <=> L-Glutamate. L-Glutamate 5-semialdehyde + NAD+ + H2O <=> L-Glutamate + NADH + H+ (R00245, EC 1.2.1.88). Catalysed by 1-pyrroline-5-carboxylate dehydrogenase: pruA.
- 3'-Phosphoadenylyl sulfate <=> Adenylyl sulfate. 3'-Phosphoadenylyl sulfate + H2O <=> Adenylyl sulfate + Orthophosphate (R00508, EC 3.1.3.7). Catalysed by bifunctional oligoribonuclease and PAP phosphatase NrnA: L8956_06760, L8956_18860.
- D-Galactose <=> D-Tagatose (R13545, EC 5.3.1.4). Catalysed by L-arabinose isomerase: araA.
- Raffinose <=> Melibiose. Raffinose + H2O <=> Melibiose + D-Fructose (R02410, EC 3.2.1.26). Catalysed by beta-fructofuranosidase: L8956_01940, L8956_22525.
- Stachyose <=> D-Gal alpha 1->6D-Gal alpha 1->6D-Glucose. Stachyose + H2O <=> D-Gal alpha 1->6D-Gal alpha 1->6D-Glucose + D-Fructose (R03635, EC 3.2.1.26). Catalysed by beta-fructofuranosidase: L8956_01940, L8956_22525.
- sn-Glycerol 3-phosphate <=> Glycerone phosphate. sn-Glycerol 3-phosphate + NAD+ <=> Glycerone phosphate + NADH + H+ (R00842, EC 1.1.1.94). Catalysed by glycerol-3-phosphate dehydrogenase (NAD(P)+): L8956_16175.
- sn-Glycerol 3-phosphate <=> Glycerone phosphate. sn-Glycerol 3-phosphate + NADP+ <=> Glycerone phosphate + NADPH + H+ (R00844, EC 1.1.1.94). Catalysed by glycerol-3-phosphate dehydrogenase (NAD(P)+): L8956_16175.
- sn-Glycerol 3-phosphate <=> Glycerol. ATP + Glycerol <=> ADP + sn-Glycerol 3-phosphate (R00847, EC 2.7.1.30). Catalysed by glycerol kinase: glpK (L8956_05795), glpK (L8956_23885).
- sn-Glycerol 3-phosphate <=> Glycerone phosphate. sn-Glycerol 3-phosphate + FAD <=> Glycerone phosphate + FADH2 (R00848, EC 1.1.5.3). Catalysed by glycerol-3-phosphate dehydrogenase: L8956_23880.
- sn-Glycerol 3-phosphate <=> 1-Acyl-sn-glycerol 3-phosphate. Acyl phosphate + sn-Glycerol 3-phosphate <=> 1-Acyl-sn-glycerol 3-phosphate + Orthophosphate (R12241, EC 2.3.1.275). Catalysed by acyl phosphate:glycerol-3-phosphate acyltransferase: plsY (L8956_11530), plsY (L8956_23115).
- 1,2-Diacyl-sn-glycerol <=> Phosphatidate. ATP + 1,2-Diacyl-sn-glycerol <=> ADP + Phosphatidate (R02240, EC 2.7.1.107). Catalysed by diacylglycerol kinase (ATP): L8956_02385.
- Diglucosyldiacylglycerol <=> Glycerophosphoglycoglycerolipid. Phosphatidylglycerol + Diglucosyldiacylglycerol <=> 1,2-Diacyl-sn-glycerol + Glycerophosphoglycoglycerolipid (R05081, EC 2.7.8.20). Catalysed by lipoteichoic acid synthase: L8956_17055, L8956_24745, L8956_25355.
- alpha-Kojibiosyldiacylglycerol <=> Glycerophosphoglycoglycerolipid. Phosphatidylglycerol + alpha-Kojibiosyldiacylglycerol <=> 1,2-Diacyl-sn-glycerol + Glycerophosphoglycoglycerolipid (R10849, EC 2.7.8.20). Catalysed by lipoteichoic acid synthase: L8956_17055, L8956_24745, L8956_25355.
- N-Acetyl-D-glucosamine 6-phosphate <=> D-Glucosamine 6-phosphate. N-Acetyl-D-glucosamine 6-phosphate + H2O <=> D-Glucosamine 6-phosphate + Acetate (R02059, EC 3.5.1.25). Catalysed by N-acetylglucosamine-6-phosphate deacetylase: nagA (L8956_01220).
- N-Acetyl-D-glucosamine 6-phosphate <=> N-Acetyl-D-mannosamine 6-phosphate (R02087, EC 5.1.3.9). Catalysed by N-acylglucosamine-6-phosphate 2-epimerase: L8956_15505, L8956_21350.
- N-Acetyl-D-glucosamine 6-phosphate <=> N-Acetylmuramic acid 6-phosphate. (R)-Lactate + N-Acetyl-D-glucosamine 6-phosphate <=> N-Acetylmuramic acid 6-phosphate + H2O (R08555, EC 4.2.1.126). Catalysed by N-acetylmuramic acid 6-phosphate etherase: murQ (L8956_11635), murQ (L8956_15390).
- 3-(Methylthio)propanoate <=> 1,2-Dihydroxy-5-(methylthio)pent-1-en-3-one. 1,2-Dihydroxy-5-(methylthio)pent-1-en-3-one + Oxygen <=> 3-(Methylthio)propanoate + Formate + CO (R07363, EC 1.13.11.53). Catalysed by 1,2-dihydroxy-3-keto-5-methylthiopentene dioxygenase: L8956_14695.
- Ethanolamine <=> Acetaldehyde. Ethanolamine <=> Acetaldehyde + Ammonia (R00749, EC 4.3.1.7). Catalysed by ethanolamine ammonia-lyase large subunit: L8956_23305; ethanolamine utilization protein EutA: L8956_23310.
- CDP-diacylglycerol <=> Phosphatidylglycerophosphate. CDP-diacylglycerol + sn-Glycerol 3-phosphate <=> CMP + Phosphatidylglycerophosphate (R01801, EC 2.7.8.5). Catalysed by CDP-diacylglycerol---glycerol-3-phosphate 3-phosphatidyltransferase: pgsA (L8956_08630).
- Cardiolipin <=> Phosphatidylglycerol. 2 Phosphatidylglycerol <=> Cardiolipin + Glycerol (R07390, EC 2.7.8.-). Catalysed by cardiolipin synthase A/B: cls (L8956_06545), cls (L8956_13155), cls (L8956_13895), cls (L8956_25810).
- Cardiolipin <=> Phosphatidylglycerol. Phosphatidylglycerol + Phosphatidylethanolamine <=> Cardiolipin + Ethanolamine (R11062, EC 2.7.8.-). Catalysed by cardiolipin synthase C: family.
- D-Glucose 6-phosphate <=> D-Glucose. ATP + D-Glucose <=> ADP + D-Glucose 6-phosphate (R00299, EC 2.7.1.2). Catalysed by glucokinase: L8956_17060.
- D-Glucose 6-phosphate <=> D-Fructose 6-phosphate (R00771, EC 5.3.1.9). Catalysed by glucose-6-phosphate isomerase: L8956_24210.
- D-Ornithine <=> 5-Amino-2-oxopentanoic acid. D-Ornithine + 2-Oxo acid <=> 5-Amino-2-oxopentanoic acid + D-Amino acid (R02459, EC 2.6.1.21). Catalysed by D-alanine transaminase: dat.
- Glutathione <=> Cys-Gly. Glutathione + H2O <=> Cys-Gly + L-Glutamate (R00494, EC 3.4.19.13). Catalysed by gamma-glutamyltranspeptidase / glutathione hydrolase: ggt (L8956_11135), ggt (L8956_14950), L8956_19580.
- Cys-Gly <=> Glycine + L-Cysteine. Cys-Gly + H2O <=> L-Cysteine + Glycine (R00899, EC 3.4.11.1, 3.4.13.-). Catalysed by leucyl aminopeptidase: L8956_24395; dipeptidase D: L8956_22945.
- Glutathione <=> (5-L-Glutamyl)-L-amino acid. Glutathione + L-Amino acid <=> Cys-Gly + (5-L-Glutamyl)-L-amino acid (R01262, EC 2.3.2.2). Catalysed by gamma-glutamyltranspeptidase / glutathione hydrolase: ggt, L8956_19580.
- R-S-Glutathione <=> R-S-Cysteinylglycine. R-S-Glutathione + H2O <=> R-S-Cysteinylglycine + L-Glutamate (R03916, EC 2.3.2.2). Catalysed by gamma-glutamyltranspeptidase / glutathione hydrolase: ggt, L8956_19580.
- R-S-Cysteinylglycine <=> S-Substituted L-cysteine. R-S-Cysteinylglycine + H2O <=> S-Substituted L-cysteine + Glycine (R04951, EC 3.4.11.1, 3.4.13.-). Catalysed by leucyl aminopeptidase: L8956_24395; dipeptidase D: L8956_22945.
- Glutathione disulfide <=> Glutathione. Hydrogen peroxide + 2 Glutathione <=> Glutathione disulfide + 2 H2O (R00274, EC 1.11.1.9). Catalysed by glutathione peroxidase: L8956_14990.
- Nitroalkane <=> Nitrite. Ethylnitronate + Oxygen + Reduced FMN <=> Acetaldehyde + Nitrite + FMN + H2O (R00025, EC 1.13.12.16). Catalysed by nitronate monooxygenase: L8956_05615, L8956_13525.
- (R)-Malate <=> Pyruvate. (R)-Malate + NAD+ <=> Pyruvate + CO2 + NADH + H+ (R00215, EC 1.1.1.83). Catalysed by tartrate dehydrogenase/decarboxylase / D-malate dehydrogenase: L8956_19450.
- 4-Hydroxy-2-oxoglutarate <=> Glyoxylate. 4-Hydroxy-2-oxoglutarate <=> Pyruvate + Glyoxylate (R00470, EC 4.1.3.42). Catalysed by 2-dehydro-3-deoxyphosphogluconate aldolase / (4S)-4-hydroxy-2-oxoglutarate aldolase: L8956_13610, L8956_13655.
- L-Asparagine <=> L-Aspartate. L-Asparagine + H2O <=> L-Aspartate + Ammonia (R00485, EC 3.5.1.1). Catalysed by L-asparaginase: L8956_09175, L8956_09190, L8956_13920, L8956_16240.
- L-Asparagine <=> L-Aspartate. ATP + L-Aspartate + L-Glutamine + H2O <=> AMP + Diphosphate + L-Asparagine + L-Glutamate (R00578, EC 6.3.5.4). Catalysed by asparagine synthase (glutamine-hydrolysing): asnB (L8956_06295), asnB (L8956_08765), L8956_17775.
- ITP <=> IDP. ITP + H2O <=> IDP + Orthophosphate (R00719, EC 3.6.1.73). Catalysed by inosine/xanthosine triphosphatase: L8956_19160.
- ITP <=> IMP. ITP + H2O <=> IMP + Diphosphate (R00720, EC 3.6.1.66). Catalysed by XTP/dITP diphosphohydrolase: L8956_18430.
- ITP <=> IDP. ATP + IDP <=> ADP + ITP (R00722, EC 2.7.4.6). Catalysed by nucleoside-diphosphate kinase: ndk.
- Ethanol <=> Acetaldehyde. Ethanol + NAD+ <=> Acetaldehyde + NADH + H+ (R00754, EC 1.1.1.1). Catalysed by S-(hydroxymethyl)glutathione dehydrogenase / alcohol dehydrogenase: L8956_04270; alcohol dehydrogenase, propanol-preferring: adhP.
- D-Ribose <=> D-Ribose 5-phosphate. ATP + D-Ribose <=> ADP + D-Ribose 5-phosphate (R01051, EC 2.7.1.15). Catalysed by ribokinase: rbsK (L8956_26295).
- ADP-ribose <=> D-Ribose 5-phosphate. ADP-ribose + H2O <=> AMP + D-Ribose 5-phosphate (R01054, EC 3.6.1.13, 3.6.1.-). Catalysed by ADP-ribose diphosphatase: L8956_16525.
- Butanal <=> Butanoyl-CoA. Butanal + CoA + NAD+ <=> Butanoyl-CoA + NADH + H+ (R01172, EC 1.2.1.10, 1.2.1.87). Catalysed by acetaldehyde/propanal dehydrogenase: L8956_11385.
- O-Acetyl-L-homoserine <=> L-Homocysteine. O-Acetyl-L-homoserine + Hydrogen sulfide <=> L-Homocysteine + Acetate (R01287, EC 2.5.1.49). Catalysed by O-acetylhomoserine (thiol)-lyase: L8956_24605.
- 2-Oxosuccinamate <=> Oxaloacetate. 2-Oxosuccinamate + H2O <=> Oxaloacetate + Ammonia (R00348, EC 3.5.1.3). Catalysed by omega-amidase: L8956_14720.
- Acyl-[acyl-carrier protein] <=> trans-2,3-Dehydroacyl-[acyl-carrier protein]. Acyl-[acyl-carrier protein] + NADP+ <=> trans-2,3-Dehydroacyl-[acyl-carrier protein] + NADPH + H+ (R01404, EC 1.3.1.10, 1.3.1.104). Catalysed by enoyl-[acyl-carrier protein] reductase I: fabI; enoyl-[acyl-carrier protein] reductase III: fabL.
- 2-Dehydro-3-deoxy-D-xylonate <=> Pyruvate. 2-Dehydro-3-deoxy-D-xylonate <=> Pyruvate + Glycolaldehyde (R01782, EC 4.1.2.28). Catalysed by 2-dehydro-3-deoxy-D-pentonate aldolase: L8956_13680.
- 2-Dehydro-3-deoxy-D-xylonate <=> 2,5-Dioxopentanoate. 2-Dehydro-3-deoxy-D-xylonate <=> 2,5-Dioxopentanoate + H2O (R09186, EC 4.2.1.141). Catalysed by 2-dehydro-3-deoxy-D-arabinonate dehydratase: L8956_13705.
- Cob(I)alamin <=> Cobamide coenzyme. ATP + Cob(I)alamin <=> Triphosphate + Cobamide coenzyme (R01492, EC 2.5.1.17). Catalysed by cob(I)alamin adenosyltransferase: L8956_26015; cob(I)alamin adenosyltransferase: L8956_11320.

Name of this pathway: Metabolic pathways - Peribacillus frigoritolerans
KEGG pathway pfri01100
